D-Glutamine and D-glutamate metabolism in Levilactobacillus brevis EW
Subsystem of Lactobacillus brevis EW (Tjmoutinho/Lactobacillus), a genome-scale metabolic model of Levilactobacillus brevis EW. It holds 3 reactions and 2 genes.
The model file names no subsystems; reactions are grouped by the subsystem or pathway that their identifiers have in BiGG, VMH, KEGG or MetaCyc, so a group may be only a fragment of its pathway.

1. glutamate racemase (rxn00193_c), EC 5.1.1.3
   L-Glutamate <=> D-Glutamate  (cytosol)
   Genes: 1350467_._3_._peg_._612

2. UDP-N-acetylmuramoyl-L-alanine:D-glutamate ligase(ADP-forming) (rxn02008_c), EC 6.3.2.9
   ATP + D-Glutamate + UDP-N-acetylmuramoyl-L-alanine => ADP + Phosphate + H+ + UDP-N-acetylmuramoyl-L-alanyl-D-glutamate  (cytosol)
   Genes: 1350467_._3_._peg_._2540

3. UDP-N-acetylmuramate:L-alanine ligase (ADP-forming) (rxn02286_c), EC 6.3.2.8
   ATP + L-Alanine + UDP-MurNAc => ADP + Phosphate + H+ + UDP-N-acetylmuramoyl-L-alanine  (cytosol)

Genes: 1350467_._3_._peg_._2540, 1350467_._3_._peg_._612